One subsystem of AGORA2 Escherichia coli 96 0428, a genome-scale metabolic model of Escherichia coli 96 0428, version 2.01: 3 reactions and 2 genes.

reaction | equation | compartment | EC | gene rule | PMID
6, 7-Dihydropteridine Reductase | 6,7-dihydrobiopterin + proton + Nicotinamide adenine dinucleotide - reduced => Nicotinamide adenine dinucleotide + 5,6,7,8-tetrahydrobiopterin | cytosol | 1.5.1.34 | BE38_RS20240 | -
GTP Cyclohydrolase I | GTP + Water => 7,8-dihydroneopterin 3-triphosphate(4-) + Formate + proton | cytosol | 3.5.4.16 | 1005410.3.2943_1.peg | -
NADPH:6, 7-Dihydropteridine Oxidoreductase Ec:1.5.1.34 | 6,7-dihydrobiopterin + proton + Nicotinamide adenine dinucleotide phosphate - reduced => Nicotinamide adenine dinucleotide phosphate + 5,6,7,8-tetrahydrobiopterin | cytosol | - | BE38_RS20240 | -

Subsystem: Tetrahydrobiopterin metabolism